Cardiolipin Biosynthesis CL(14:0/14:0/i-14:0/20:0) (SMP0199197)

Organism: Homo sapiens
Category: Metabolic

Description
Cardiolipin (CL) is an important component of the inner mitochondrial membrane where it constitutes about 20% of the total lipid composition. It is essential for the optimal function of numerous enzymes that are involved in mitochondrial energy metabolism (Wikipedia). Cardiolipin biosynthesis occurs mainly in the mitochondria, but there also exists an alternative synthesis route for CDP-diacylglycerol that takes place in the endoplasmic reticulum. This second route may supplement this pathway. All membrane-localized enzymes are coloured dark green in the image. First, dihydroxyacetone phosphate (or glycerone phosphate) from glycolysis is used by the cytosolic enzyme glycerol-3-phosphate dehydrogenase [NAD(+)] to synthesize sn-glycerol 3-phosphate. Second, the mitochondrial outer membrane enzyme glycerol-3-phosphate acyltransferase esterifies an acyl-group to the sn-1 position of sn-glycerol 3-phosphate to form 1-acyl-sn-glycerol 3-phosphate (lysophosphatidic acid or LPA). Third, the enzyme 1-acyl-sn-glycerol-3-phosphate acyltransferase converts LPA into phosphatidic acid (PA or 1,2-diacyl-sn-glycerol 3-phosphate) by esterifying an acyl-group to the sn-2 position of the glycerol backbone. PA is then transferred to the inner mitochondrial membrane to continue cardiolipin synthesis. Fourth, magnesium-dependent phosphatidate cytidylyltransferase catalyzes the conversion of PA into CDP-diacylglycerol. Fifth, CDP-diacylglycerol--glycerol-3-phosphate 3-phosphatidyltransferase synthesizes phosphatidylglycerophosphate (PGP). Sixth, phosphatidylglycerophosphatase and protein-tyrosine phosphatase dephosphorylates PGP to form phosphatidylglycerol (PG). Last, cardiolipin synthase catalyzes the synthesis of cardiolipin by transferring a phosphatidyl group from a second CDP-diacylglycerol to PG. It requires a divalent metal cation cofactor.

Reactions among these elements
1. Dihydroxyacetone phosphate + NADH => Glycerol 3-phosphate + NAD; catalyst: Glycerol-3-phosphate dehydrogenase [NAD(+)], cytoplasmic (GPD1)
2. CDP-DG(14:0/14:0) + Glycerol 3-phosphate => PGP(14:0/14:0) + Cytidine monophosphate; catalyst: CDP-diacylglycerol--glycerol-3-phosphate 3-phosphatidyltransferase, mitochondrial
3. Tetradecanoyl-CoA  + Glycerol 3-phosphate => Coenzyme A + LysoPA(14:0/0:0); catalyst: Glycerol-3-phosphate acyltransferase (GPAM), glycerol-3-phosphate acyltransferase
4. LysoPA(14:0/0:0) + Tetradecanoyl-CoA  => Coenzyme A + PA(14:0/14:0); catalyst: 1-Acyl-sn-glycerol-3-phosphate acyltransferase epsilon

Proteins
Glycerol-3-phosphate dehydrogenase [NAD(+)], cytoplasmic (GPD1, P21695); 1-Acyl-sn-glycerol-3-phosphate acyltransferase epsilon (AGPAT5, Q9NUQ2); Phosphatidate cytidylyltransferase 2 (CDS2, O95674); CDP-diacylglycerol--glycerol-3-phosphate 3-phosphatidyltransferase, mitochondrial (PGS1, Q32NB8); Phosphatidylglycerophosphatase and protein-tyrosine phosphatase 1 (PTPMT1, Q8WUK0); Cardiolipin synthase (CRLS1, Q9UJA2); Glycerol-3-phosphate acyltransferase

Genes in the diagram
GPAM

Metabolites
CDP-DG(14:0/14:0); Coenzyme A; Cytidine monophosphate; Cytidine triphosphate; Dihydroxyacetone phosphate; Glycerol 3-phosphate; Hydrogen Ion; LysoPA(14:0/0:0); NAD; NADH; PA(14:0/14:0); PG(16:0/16:0); PGP(14:0/14:0); Phosphate; Pyrophosphate; Tetradecanoyl-CoA ; Water

References
PMID 16678169, PMID 21173190, PMID 22409430, PMID 16460752, PMID 24549054, PMID 7772607, PMID 14702039, PMID 17974005